Riboflavin metabolism in Bifidobacterium asteroides (strain PRL2011)
Subsystem of Path2Models BMID000000142683, a genome-scale metabolic model of Bifidobacterium asteroides (strain PRL2011). It holds 3 reactions and 1 gene.
The model assigns no subsystems; reactions are grouped by the KEGG pathway of their KEGG reaction, so a group may be only a fragment of its pathway. Arrows are two-way because the pipeline did not curate directions.

reaction | equation | compartment | EC | gene rule | PMID
MNXR55426_i: ATP:FMN adenylyltransferase | H(+) + ATP + flavin mononucleotide ⇌ diphosphate(3-) + FAD | intracellular | 2.7.7.2 | BAST_1313 | -
MNXR55877_i: ATP:riboflavin 5'-phosphotransferase | H(+) + flavin mononucleotide + ADP ⇌ riboflavin + ATP | intracellular | 2.7.1.26 | BAST_1313 | -
MNXR57281_i: CTP:riboflavin 5'-phosphotransferase | H(+) + CDP + flavin mononucleotide ⇌ riboflavin + CTP(3-) | intracellular | 2.7.1.161 | BAST_1313 | -